Path2Models BMID000000140762: Benzoxazinoid biosynthesis
Organism: Chlorobium phaeobacteroides (strain DSM 266)
1 reaction and 4 genes.
The model assigns no subsystems; reactions are grouped by the KEGG pathway of their KEGG reaction, so a group may be only a fragment of its pathway. Arrows are two-way because the pipeline did not curate directions.

1. (1S,2R)-1-C-(indol-3-yl)glycerol 3-phosphate D-glyceraldehyde-3-phosphate-lyase, EC 4.1.2.8, 4.2.1.20
   indole + D-glyceraldehyde 3-phosphate <=> (1S,2R)-1-C-(indol-3-yl)glycerol 3-phosphate(2-)  (intracellular)
   Genes: Cpha266_1933 or MetaCyc_GHX4_342_MONOMER or MetaCyc_GHX4_1970_MONOMER or MetaCyc_GHX4_1980_MONOMER